Anaplerotic Reactions in Klebsiella pneumoniae strain KP9722
Subsystem of iYL1228 strain model KP9722, a genome-scale metabolic model of Klebsiella pneumoniae strain KP9722. It holds 8 reactions and 8 genes.

1. Isocitrate lyase, EC 4.1.3.1
   Isocitrate → Glyoxylate + Succinate  (cytosol)
   Genes: aceA

2. Malate synthase, EC 2.3.3.9
   Acetyl-CoA + Glyoxylate + H2O → CoA + H+ + L-Malate  (cytosol)
   Genes: aceB

3. Malic enzyme (NAD), EC 1.1.1.38, 1.1.1.39
   L-Malate + NAD+ → CO2 + NADH + Pyruvate  (cytosol)
   Genes: sfcA

4. Malic enzyme (NADP), EC 1.1.1.40
   L-Malate + NADP+ → CO2 + NADPH + Pyruvate  (cytosol)
   Genes: maeB

5. Inorganic diphosphatase, EC 3.6.1.1
   H2O + Diphosphate → H+ + 2 Phosphate  (cytosol)
   Genes: ppa or ppx

6. Inorganic triphosphatase, EC 3.6.1.25
   H2O + Inorganic triphosphate → H+ + Phosphate + Diphosphate  (cytosol)
   Genes: ppx

7. Phosphoenolpyruvate carboxylase, EC 4.1.1.31
   CO2 + H2O + Phosphoenolpyruvate → H+ + Oxaloacetate + Phosphate  (cytosol)
   Genes: ppc

8. Phosphoenolpyruvate carboxykinase, EC 4.1.1.49
   ATP C10H12N5O13P3 + Oxaloacetate → ADP C10H12N5O10P2 + CO2 + Phosphoenolpyruvate  (cytosol)
   Genes: pckA

Genes: aceA, aceB, sfcA, maeB, ppa, ppx, ppc, pckA